Path2Models BMID000000141059: C5-Branched dibasic acid metabolism
Organism: Streptococcus agalactiae serotype III (strain NEM316)
2 reactions and 2 genes.
The model assigns no subsystems; reactions are grouped by the KEGG pathway of their KEGG reaction, so a group may be only a fragment of its pathway. Arrows are two-way because the pipeline did not curate directions.

1. pyruvate:pyruvate acetaldehydetransferase (decarboxylating), EC 2.2.1.6, 4.1.3.18
   H(+) + 2 pyruvate <=> CO(2) + 2-acetyllactate  (intracellular)
   Genes: gbs1265

2. 2-Acetolactate carboxy-lyase, EC 4.1.1.5
   H(+) + 2-acetyllactate <=> CO(2) + (R)-acetoin  (intracellular)
   Genes: gbs1264

Genes: gbs1265, gbs1264